Reactions with no subsystem in an organism or community that the file does not name (part 3 of 6)
Subsystem of iMK_draft06 (jdtibochab/sensitivityAnalysis), a genome-scale metabolic model of an organism or community that the file does not name. It holds 583 reactions and 54 genes.

216. Phospholipase D (18:2(9Z,12Z)/18:3(9Z,12Z,15Z)) (phosphatidylethanolamine) (PLDPE_LNA_ALNA_c_EXP_2)
   H2O + Phosphatidylethanolamine(18:2(9Z,12Z)/18:3(9Z,12Z,15Z)) → 1-9,12-octadecadienoyl-2-9,12,15-octadecatrienoyl-sn-glycerol-3-phosphate + Ethanolamine + H+  (cytosol)
   Genes: CylT014111-RA
   Note: Reaction included by getModelFromHomology

217. Phospholipase D (18:1(9Z)/18:3(9Z,12Z,15Z)) (phosphatidylethanolamine) (PLDPE_OLE_ALNA_c_EXP_2)
   H2O + Phosphatidylethanolamine(18:1(9Z)/18:3(9Z,12Z,15Z)) → 1-9-octadecenoyl-2-9,12,15-octadecatrienoyl-sn-glycerol-3-phosphate + Ethanolamine + H+  (cytosol)
   Genes: CylT014111-RA
   Note: Reaction included by getModelFromHomology

218. Phospholipase D (20:5(5Z,8Z,11Z,14Z,17Z)/18:3(9Z,12Z,15Z)) (phosphatidylethanolamine) (PLDPE_EPA_ALNA_c_EXP_2)
   H2O + Phosphatidylethanolamine(20:5(5Z,8Z,11Z,14Z,17Z)/18:3(9Z,12Z,15Z)) → 1-5,8,11,14,17-eicosapentaenoyl-2-9,12,15-octadecatrienoyl-sn-glycerol-3-phosphate + Ethanolamine + H+  (cytosol)
   Genes: CylT014111-RA
   Note: Reaction included by getModelFromHomology

219. Phospholipase D (22:6(4Z,7Z,10Z,13Z,16Z,19Z)/18:3(9Z,12Z,15Z)) (phosphatidylethanolamine) (PLDPE_DHA_ALNA_c_EXP_2)
   H2O + Phosphatidylethanolamine(22:6(4Z,7Z,10Z,13Z,16Z,19Z)/18:3(9Z,12Z,15Z)) → 1-4,7,10,13,16,19-docosahexaenoyl-2-9,12,15-octadecatrienoyl-sn-glycerol-3-phosphate + Ethanolamine + H+  (cytosol)
   Genes: CylT014111-RA
   Note: Reaction included by getModelFromHomology

220. Phospholipase D (14:0/20:4(5Z,8Z,11Z,14Z)) (phosphatidylethanolamine) (PLDPE_MYRS_ARA_c_EXP_2)
   H2O + Phosphatidylethanolamine(14:0/20:4(5Z,8Z,11Z,14Z)) → 1-tetradecanoyl-2-5,8,11,14-eicosatetraenoyl-sn-glycerol-3-phosphate + Ethanolamine + H+  (cytosol)
   Genes: CylT014111-RA
   Note: Reaction included by getModelFromHomology

221. Phospholipase D (16:0/20:4(5Z,8Z,11Z,14Z)) (phosphatidylethanolamine) (PLDPE_PALM_ARA_c_EXP_2)
   H2O + Phosphatidylethanolamine(16:0/20:4(5Z,8Z,11Z,14Z)) → 1-hexadecanoyl-2-5,8,11,14-eicosatetraenoyl-sn-glycerol-3-phosphate + Ethanolamine + H+  (cytosol)
   Genes: CylT014111-RA
   Note: Reaction included by getModelFromHomology

222. Phospholipase D (16:1(9Z)/20:4(5Z,8Z,11Z,14Z)) (phosphatidylethanolamine) (PLDPE_HDE_ARA_c_EXP_2)
   H2O + Phosphatidylethanolamine(16:1(9Z)/20:4(5Z,8Z,11Z,14Z)) → 1-9-hexadecenoyl-2-5,8,11,14-eicosatetraenoyl-sn-glycerol-3-phosphate + Ethanolamine + H+  (cytosol)
   Genes: CylT014111-RA
   Note: Reaction included by getModelFromHomology

223. Phospholipase D (18:0/20:4(5Z,8Z,11Z,14Z)) (phosphatidylethanolamine) (PLDPE_STC_ARA_c_EXP_2)
   H2O + Phosphatidylethanolamine(18:0/20:4(5Z,8Z,11Z,14Z)) → 1-octadecanoyl-2-5,8,11,14-eicosatetraenoyl-sn-glycerol-3-phosphate + Ethanolamine + H+  (cytosol)
   Genes: CylT014111-RA
   Note: Reaction included by getModelFromHomology

224. Phospholipase D (18:2(9Z,12Z)/20:4(5Z,8Z,11Z,14Z)) (phosphatidylethanolamine) (PLDPE_LNA_ARA_c_EXP_2)
   H2O + Phosphatidylethanolamine(18:2(9Z,12Z)/20:4(5Z,8Z,11Z,14Z)) → 1-9,12-octadecadienoyl-2-5,8,11,14-eicosatetraenoyl-sn-glycerol-3-phosphate + Ethanolamine + H+  (cytosol)
   Genes: CylT014111-RA
   Note: Reaction included by getModelFromHomology

225. Phospholipase D (18:1(9Z)/20:4(5Z,8Z,11Z,14Z)) (phosphatidylethanolamine) (PLDPE_OLE_ARA_c_EXP_2)
   H2O + Phosphatidylethanolamine(18:1(9Z)/20:4(5Z,8Z,11Z,14Z)) → 1-9-octadecenoyl-2-5,8,11,14-eicosatetraenoyl-sn-glycerol-3-phosphate + Ethanolamine + H+  (cytosol)
   Genes: CylT014111-RA
   Note: Reaction included by getModelFromHomology

226. Phospholipase D (20:5(5Z,8Z,11Z,14Z,17Z)/20:4(5Z,8Z,11Z,14Z)) (phosphatidylethanolamine) (PLDPE_EPA_ARA_c_EXP_2)
   H2O + Phosphatidylethanolamine(20:5(5Z,8Z,11Z,14Z,17Z)/20:4(5Z,8Z,11Z,14Z)) → 1-5,8,11,14,17-eicosapentaenoyl-2-5,8,11,14-eicosatetraenoyl-sn-glycerol-3-phosphate + Ethanolamine + H+  (cytosol)
   Genes: CylT014111-RA
   Note: Reaction included by getModelFromHomology

227. Phospholipase D (22:6(4Z,7Z,10Z,13Z,16Z,19Z)/20:4(5Z,8Z,11Z,14Z)) (phosphatidylethanolamine) (PLDPE_DHA_ARA_c_EXP_2)
   H2O + Phosphatidylethanolamine(22:6(4Z,7Z,10Z,13Z,16Z,19Z)/20:4(5Z,8Z,11Z,14Z)) → 1-4,7,10,13,16,19-docosahexaenoyl-2-5,8,11,14-eicosatetraenoyl-sn-glycerol-3-phosphate + Ethanolamine + H+  (cytosol)
   Genes: CylT014111-RA
   Note: Reaction included by getModelFromHomology

228. Phospholipase A2 (14:0/14:0) (phosphatidylcholine) (PLA2PC_MYRS_MYRS_c_EXP_2)
   H2O + Phosphatidylcholine(14:0/14:0) → 1-14:0-2-lysophosphatidylcholine + H+ + Tetradecanoate (n-C14:0)  (cytosol)
   Genes: CylT019863-RA or CylT019866-RA or CylT023476-RA or CylT025857-RA or CylT026847-RA or CylT026851-RA
   Note: Reaction included by getModelFromHomology

229. Phospholipase A2 (14:0/16:0) (phosphatidylcholine) (PLA2PC_MYRS_PALM_c_EXP_2)
   H2O + Phosphatidylcholine(14:0/16:0) → 1-14:0-2-lysophosphatidylcholine + H+ + Hexadecanoate (n-C16:0)  (cytosol)
   Genes: CylT019863-RA or CylT019866-RA or CylT023476-RA or CylT025857-RA or CylT026847-RA or CylT026851-RA
   Note: Reaction included by getModelFromHomology

230. Phospholipase A2 (14:0/16:1(9Z)) (phosphatidylcholine) (PLA2PC_MYRS_HDE_c_EXP_2)
   H2O + Phosphatidylcholine(14:0/16:1(9Z)) → 1-14:0-2-lysophosphatidylcholine + H+ + Hexadecenoate (n-C16:1)  (cytosol)
   Genes: CylT019863-RA or CylT019866-RA or CylT023476-RA or CylT025857-RA or CylT026847-RA or CylT026851-RA
   Note: Reaction included by getModelFromHomology

231. Phospholipase A2 (14:0/18:0) (phosphatidylcholine) (PLA2PC_MYRS_STC_c_EXP_2)
   H2O + Phosphatidylcholine(14:0/18:0) → 1-14:0-2-lysophosphatidylcholine + H+ + Octadecanoate (n-C18:0)  (cytosol)
   Genes: CylT019863-RA or CylT019866-RA or CylT023476-RA or CylT025857-RA or CylT026847-RA or CylT026851-RA
   Note: Reaction included by getModelFromHomology

232. Phospholipase A2 (14:0/18:1(9Z)) (phosphatidylcholine) (PLA2PC_MYRS_OLE_c_EXP_2)
   H2O + Phosphatidylcholine(14:0/18:1(9Z)) → 1-14:0-2-lysophosphatidylcholine + H+ + Octadecenoate (n-C18:1)  (cytosol)
   Genes: CylT019863-RA or CylT019866-RA or CylT023476-RA or CylT025857-RA or CylT026847-RA or CylT026851-RA
   Note: Reaction included by getModelFromHomology

233. Phospholipase A2 (14:0/22:6(4Z,7Z,10Z,13Z,16Z,19Z)) (phosphatidylcholine) (PLA2PC_MYRS_DHA_c_EXP_2)
   H2O + Phosphatidylcholine(14:0/22:6(4Z,7Z,10Z,13Z,16Z,19Z)) → 1-14:0-2-lysophosphatidylcholine + Cervonic acid, C22:6 n-3 + H+  (cytosol)
   Genes: CylT019863-RA or CylT019866-RA or CylT023476-RA or CylT025857-RA or CylT026847-RA or CylT026851-RA
   Note: Reaction included by getModelFromHomology

234. Phospholipase A2 (16:0/14:0) (phosphatidylcholine) (PLA2PC_PALM_MYRS_c_EXP_2)
   H2O + Phosphatidylcholine(16:0/14:0) → 1-16:0-2-lysophosphatidylcholine + H+ + Tetradecanoate (n-C14:0)  (cytosol)
   Genes: CylT019863-RA or CylT019866-RA or CylT023476-RA or CylT025857-RA or CylT026847-RA or CylT026851-RA
   Note: Reaction included by getModelFromHomology

235. Phospholipase A2 (16:0/16:0) (phosphatidylcholine) (PLA2PC_PALM_PALM_c_EXP_2)
   H2O + Phosphatidylcholine(16:0/16:0) → 1-16:0-2-lysophosphatidylcholine + H+ + Hexadecanoate (n-C16:0)  (cytosol)
   Genes: CylT019863-RA or CylT019866-RA or CylT023476-RA or CylT025857-RA or CylT026847-RA or CylT026851-RA
   Note: Reaction included by getModelFromHomology

236. Phospholipase A2 (16:0/16:1(9Z)) (phosphatidylcholine) (PLA2PC_PALM_HDE_c_EXP_2)
   H2O + Phosphatidylcholine(16:0/16:1(9Z)) → 1-16:0-2-lysophosphatidylcholine + H+ + Hexadecenoate (n-C16:1)  (cytosol)
   Genes: CylT019863-RA or CylT019866-RA or CylT023476-RA or CylT025857-RA or CylT026847-RA or CylT026851-RA
   Note: Reaction included by getModelFromHomology

237. Phospholipase A2 (16:0/18:0) (phosphatidylcholine) (PLA2PC_PALM_STC_c_EXP_2)
   H2O + Phosphatidylcholine(16:0/18:0) → 1-16:0-2-lysophosphatidylcholine + H+ + Octadecanoate (n-C18:0)  (cytosol)
   Genes: CylT019863-RA or CylT019866-RA or CylT023476-RA or CylT025857-RA or CylT026847-RA or CylT026851-RA
   Note: Reaction included by getModelFromHomology

238. Phospholipase A2 (16:0/18:1(9Z)) (phosphatidylcholine) (PLA2PC_PALM_OLE_c_EXP_2)
   H2O + Phosphatidylcholine(16:0/18:1(9Z)) → 1-16:0-2-lysophosphatidylcholine + H+ + Octadecenoate (n-C18:1)  (cytosol)
   Genes: CylT019863-RA or CylT019866-RA or CylT023476-RA or CylT025857-RA or CylT026847-RA or CylT026851-RA
   Note: Reaction included by getModelFromHomology

239. Phospholipase A2 (16:0/22:6(4Z,7Z,10Z,13Z,16Z,19Z)) (phosphatidylcholine) (PLA2PC_PALM_DHA_c_EXP_2)
   H2O + Phosphatidylcholine(16:0/22:6(4Z,7Z,10Z,13Z,16Z,19Z)) → 1-16:0-2-lysophosphatidylcholine + Cervonic acid, C22:6 n-3 + H+  (cytosol)
   Genes: CylT019863-RA or CylT019866-RA or CylT023476-RA or CylT025857-RA or CylT026847-RA or CylT026851-RA
   Note: Reaction included by getModelFromHomology

240. Phospholipase A2 (16:1(9Z)/14:0) (phosphatidylcholine) (PLA2PC_HDE_MYRS_c_EXP_2)
   H2O + Phosphatidylcholine(16:1(9Z)/14:0) → 1-16:1(9Z)-2-lysophosphatidylcholine + H+ + Tetradecanoate (n-C14:0)  (cytosol)
   Genes: CylT019863-RA or CylT019866-RA or CylT023476-RA or CylT025857-RA or CylT026847-RA or CylT026851-RA
   Note: Reaction included by getModelFromHomology

241. Phospholipase A2 (16:1(9Z)/16:0) (phosphatidylcholine) (PLA2PC_HDE_PALM_c_EXP_2)
   H2O + Phosphatidylcholine(16:1(9Z)/16:0) → 1-16:1(9Z)-2-lysophosphatidylcholine + H+ + Hexadecanoate (n-C16:0)  (cytosol)
   Genes: CylT019863-RA or CylT019866-RA or CylT023476-RA or CylT025857-RA or CylT026847-RA or CylT026851-RA
   Note: Reaction included by getModelFromHomology

242. Phospholipase A2 (16:1(9Z)/16:1(9Z)) (phosphatidylcholine) (PLA2PC_HDE_HDE_c_EXP_2)
   H2O + Phosphatidylcholine(16:1(9Z)/16:1(9Z)) → 1-16:1(9Z)-2-lysophosphatidylcholine + H+ + Hexadecenoate (n-C16:1)  (cytosol)
   Genes: CylT019863-RA or CylT019866-RA or CylT023476-RA or CylT025857-RA or CylT026847-RA or CylT026851-RA
   Note: Reaction included by getModelFromHomology

243. Phospholipase A2 (16:1(9Z)/18:0) (phosphatidylcholine) (PLA2PC_HDE_STC_c_EXP_2)
   H2O + Phosphatidylcholine(16:1(9Z)/18:0) → 1-16:1(9Z)-2-lysophosphatidylcholine + H+ + Octadecanoate (n-C18:0)  (cytosol)
   Genes: CylT019863-RA or CylT019866-RA or CylT023476-RA or CylT025857-RA or CylT026847-RA or CylT026851-RA
   Note: Reaction included by getModelFromHomology

244. Phospholipase A2 (16:1(9Z)/18:1(9Z)) (phosphatidylcholine) (PLA2PC_HDE_OLE_c_EXP_2)
   H2O + Phosphatidylcholine(16:1(9Z)/18:1(9Z)) → 1-16:1(9Z)-2-lysophosphatidylcholine + H+ + Octadecenoate (n-C18:1)  (cytosol)
   Genes: CylT019863-RA or CylT019866-RA or CylT023476-RA or CylT025857-RA or CylT026847-RA or CylT026851-RA
   Note: Reaction included by getModelFromHomology

245. Phospholipase A2 (16:1(9Z)/22:6(4Z,7Z,10Z,13Z,16Z,19Z)) (phosphatidylcholine) (PLA2PC_HDE_DHA_c_EXP_2)
   H2O + Phosphatidylcholine(16:1(9Z)/22:6(4Z,7Z,10Z,13Z,16Z,19Z)) → 1-16:1(9Z)-2-lysophosphatidylcholine + Cervonic acid, C22:6 n-3 + H+  (cytosol)
   Genes: CylT019863-RA or CylT019866-RA or CylT023476-RA or CylT025857-RA or CylT026847-RA or CylT026851-RA
   Note: Reaction included by getModelFromHomology

246. Phospholipase A2 (18:0/14:0) (phosphatidylcholine) (PLA2PC_STC_MYRS_c_EXP_2)
   H2O + Phosphatidylcholine(18:0/14:0) → 1-18:0-2-lysophosphatidylcholine + H+ + Tetradecanoate (n-C14:0)  (cytosol)
   Genes: CylT019863-RA or CylT019866-RA or CylT023476-RA or CylT025857-RA or CylT026847-RA or CylT026851-RA
   Note: Reaction included by getModelFromHomology

247. Phospholipase A2 (18:0/16:0) (phosphatidylcholine) (PLA2PC_STC_PALM_c_EXP_2)
   H2O + Phosphatidylcholine(18:0/16:0) → 1-18:0-2-lysophosphatidylcholine + H+ + Hexadecanoate (n-C16:0)  (cytosol)
   Genes: CylT019863-RA or CylT019866-RA or CylT023476-RA or CylT025857-RA or CylT026847-RA or CylT026851-RA
   Note: Reaction included by getModelFromHomology

248. Phospholipase A2 (18:0/16:1(9Z)) (phosphatidylcholine) (PLA2PC_STC_HDE_c_EXP_2)
   H2O + Phosphatidylcholine(18:0/16:1(9Z)) → 1-18:0-2-lysophosphatidylcholine + H+ + Hexadecenoate (n-C16:1)  (cytosol)
   Genes: CylT019863-RA or CylT019866-RA or CylT023476-RA or CylT025857-RA or CylT026847-RA or CylT026851-RA
   Note: Reaction included by getModelFromHomology

249. Phospholipase A2 (18:0/18:0) (phosphatidylcholine) (PLA2PC_STC_STC_c_EXP_2)
   H2O + Phosphatidylcholine(18:0/18:0) → 1-18:0-2-lysophosphatidylcholine + H+ + Octadecanoate (n-C18:0)  (cytosol)
   Genes: CylT019863-RA or CylT019866-RA or CylT023476-RA or CylT025857-RA or CylT026847-RA or CylT026851-RA
   Note: Reaction included by getModelFromHomology

250. Phospholipase A2 (18:0/18:1(9Z)) (phosphatidylcholine) (PLA2PC_STC_OLE_c_EXP_2)
   H2O + Phosphatidylcholine(18:0/18:1(9Z)) → 1-18:0-2-lysophosphatidylcholine + H+ + Octadecenoate (n-C18:1)  (cytosol)
   Genes: CylT019863-RA or CylT019866-RA or CylT023476-RA or CylT025857-RA or CylT026847-RA or CylT026851-RA
   Note: Reaction included by getModelFromHomology

251. Phospholipase A2 (18:0/22:6(4Z,7Z,10Z,13Z,16Z,19Z)) (phosphatidylcholine) (PLA2PC_STC_DHA_c_EXP_2)
   H2O + Phosphatidylcholine(18:0/22:6(4Z,7Z,10Z,13Z,16Z,19Z)) → 1-18:0-2-lysophosphatidylcholine + Cervonic acid, C22:6 n-3 + H+  (cytosol)
   Genes: CylT019863-RA or CylT019866-RA or CylT023476-RA or CylT025857-RA or CylT026847-RA or CylT026851-RA
   Note: Reaction included by getModelFromHomology

252. Phospholipase A2 (18:1(9Z)/14:0) (phosphatidylcholine) (PLA2PC_OLE_MYRS_c_EXP_2)
   H2O + Phosphatidylcholine(18:1(9Z)/14:0) → 1-18:1(9Z)-2-lysophosphatidylcholine + H+ + Tetradecanoate (n-C14:0)  (cytosol)
   Genes: CylT019863-RA or CylT019866-RA or CylT023476-RA or CylT025857-RA or CylT026847-RA or CylT026851-RA
   Note: Reaction included by getModelFromHomology

253. Phospholipase A2 (18:1(9Z)/16:0) (phosphatidylcholine) (PLA2PC_OLE_PALM_c_EXP_2)
   H2O + Phosphatidylcholine(18:1(9Z)/16:0) → 1-18:1(9Z)-2-lysophosphatidylcholine + H+ + Hexadecanoate (n-C16:0)  (cytosol)
   Genes: CylT019863-RA or CylT019866-RA or CylT023476-RA or CylT025857-RA or CylT026847-RA or CylT026851-RA
   Note: Reaction included by getModelFromHomology

254. Phospholipase A2 (18:1(9Z)/16:1(9Z)) (phosphatidylcholine) (PLA2PC_OLE_HDE_c_EXP_2)
   H2O + Phosphatidylcholine(18:1(9Z)/16:1(9Z)) → 1-18:1(9Z)-2-lysophosphatidylcholine + H+ + Hexadecenoate (n-C16:1)  (cytosol)
   Genes: CylT019863-RA or CylT019866-RA or CylT023476-RA or CylT025857-RA or CylT026847-RA or CylT026851-RA
   Note: Reaction included by getModelFromHomology

255. Phospholipase A2 (18:1(9Z)/18:0) (phosphatidylcholine) (PLA2PC_OLE_STC_c_EXP_2)
   H2O + Phosphatidylcholine(18:1(9Z)/18:0) → 1-18:1(9Z)-2-lysophosphatidylcholine + H+ + Octadecanoate (n-C18:0)  (cytosol)
   Genes: CylT019863-RA or CylT019866-RA or CylT023476-RA or CylT025857-RA or CylT026847-RA or CylT026851-RA
   Note: Reaction included by getModelFromHomology

256. Phospholipase A2 (18:1(9Z)/18:1(9Z)) (phosphatidylcholine) (PLA2PC_OLE_OLE_c_EXP_2)
   H2O + Phosphatidylcholine(18:1(9Z)/18:1(9Z)) → 1-18:1(9Z)-2-lysophosphatidylcholine + H+ + Octadecenoate (n-C18:1)  (cytosol)
   Genes: CylT019863-RA or CylT019866-RA or CylT023476-RA or CylT025857-RA or CylT026847-RA or CylT026851-RA
   Note: Reaction included by getModelFromHomology

257. Phospholipase A2 (18:1(9Z)/22:6(4Z,7Z,10Z,13Z,16Z,19Z)) (phosphatidylcholine) (PLA2PC_OLE_DHA_c_EXP_2)
   H2O + Phosphatidylcholine(18:1(9Z)/22:6(4Z,7Z,10Z,13Z,16Z,19Z)) → 1-18:1(9Z)-2-lysophosphatidylcholine + Cervonic acid, C22:6 n-3 + H+  (cytosol)
   Genes: CylT019863-RA or CylT019866-RA or CylT023476-RA or CylT025857-RA or CylT026847-RA or CylT026851-RA
   Note: Reaction included by getModelFromHomology

258. Phospholipase A2 (20:5(5Z,8Z,11Z,14Z,17Z)/14:0) (phosphatidylcholine) (PLA2PC_EPA_MYRS_c_EXP_2)
   H2O + Phosphatidylcholine(20:5(5Z,8Z,11Z,14Z,17Z)/14:0) → 1-20:5(5Z,8Z,11Z,14Z,17Z)-2-lysophosphatidylcholine + H+ + Tetradecanoate (n-C14:0)  (cytosol)
   Genes: CylT019863-RA or CylT019866-RA or CylT023476-RA or CylT025857-RA or CylT026847-RA or CylT026851-RA
   Note: Reaction included by getModelFromHomology

259. Phospholipase A2 (20:5(5Z,8Z,11Z,14Z,17Z)/16:0) (phosphatidylcholine) (PLA2PC_EPA_PALM_c_EXP_2)
   H2O + Phosphatidylcholine(20:5(5Z,8Z,11Z,14Z,17Z)/16:0) → 1-20:5(5Z,8Z,11Z,14Z,17Z)-2-lysophosphatidylcholine + H+ + Hexadecanoate (n-C16:0)  (cytosol)
   Genes: CylT019863-RA or CylT019866-RA or CylT023476-RA or CylT025857-RA or CylT026847-RA or CylT026851-RA
   Note: Reaction included by getModelFromHomology

260. Phospholipase A2 (20:5(5Z,8Z,11Z,14Z,17Z)/16:1(9Z)) (phosphatidylcholine) (PLA2PC_EPA_HDE_c_EXP_2)
   H2O + Phosphatidylcholine(20:5(5Z,8Z,11Z,14Z,17Z)/16:1(9Z)) → 1-20:5(5Z,8Z,11Z,14Z,17Z)-2-lysophosphatidylcholine + H+ + Hexadecenoate (n-C16:1)  (cytosol)
   Genes: CylT019863-RA or CylT019866-RA or CylT023476-RA or CylT025857-RA or CylT026847-RA or CylT026851-RA
   Note: Reaction included by getModelFromHomology

261. Phospholipase A2 (20:5(5Z,8Z,11Z,14Z,17Z)/18:0) (phosphatidylcholine) (PLA2PC_EPA_STC_c_EXP_2)
   H2O + Phosphatidylcholine(20:5(5Z,8Z,11Z,14Z,17Z)/18:0) → 1-20:5(5Z,8Z,11Z,14Z,17Z)-2-lysophosphatidylcholine + H+ + Octadecanoate (n-C18:0)  (cytosol)
   Genes: CylT019863-RA or CylT019866-RA or CylT023476-RA or CylT025857-RA or CylT026847-RA or CylT026851-RA
   Note: Reaction included by getModelFromHomology

262. Phospholipase A2 (20:5(5Z,8Z,11Z,14Z,17Z)/18:1(9Z)) (phosphatidylcholine) (PLA2PC_EPA_OLE_c_EXP_2)
   H2O + Phosphatidylcholine(20:5(5Z,8Z,11Z,14Z,17Z)/18:1(9Z)) → 1-20:5(5Z,8Z,11Z,14Z,17Z)-2-lysophosphatidylcholine + H+ + Octadecenoate (n-C18:1)  (cytosol)
   Genes: CylT019863-RA or CylT019866-RA or CylT023476-RA or CylT025857-RA or CylT026847-RA or CylT026851-RA
   Note: Reaction included by getModelFromHomology

263. Phospholipase A2 (20:5(5Z,8Z,11Z,14Z,17Z)/22:6(4Z,7Z,10Z,13Z,16Z,19Z)) (phosphatidylcholine) (PLA2PC_EPA_DHA_c_EXP_2)
   H2O + Phosphatidylcholine(20:5(5Z,8Z,11Z,14Z,17Z)/22:6(4Z,7Z,10Z,13Z,16Z,19Z)) → 1-20:5(5Z,8Z,11Z,14Z,17Z)-2-lysophosphatidylcholine + Cervonic acid, C22:6 n-3 + H+  (cytosol)
   Genes: CylT019863-RA or CylT019866-RA or CylT023476-RA or CylT025857-RA or CylT026847-RA or CylT026851-RA
   Note: Reaction included by getModelFromHomology

264. Phospholipase A2 (22:6(4Z,7Z,10Z,13Z,16Z,19Z)/14:0) (phosphatidylcholine) (PLA2PC_DHA_MYRS_c_EXP_2)
   H2O + Phosphatidylcholine(22:6(4Z,7Z,10Z,13Z,16Z,19Z)/14:0) → 1-22:6(4Z,7Z,10Z,13Z,16Z,19Z)-2-lysophosphatidylcholine + H+ + Tetradecanoate (n-C14:0)  (cytosol)
   Genes: CylT019863-RA or CylT019866-RA or CylT023476-RA or CylT025857-RA or CylT026847-RA or CylT026851-RA
   Note: Reaction included by getModelFromHomology

265. Phospholipase A2 (22:6(4Z,7Z,10Z,13Z,16Z,19Z)/16:0) (phosphatidylcholine) (PLA2PC_DHA_PALM_c_EXP_2)
   H2O + Phosphatidylcholine(22:6(4Z,7Z,10Z,13Z,16Z,19Z)/16:0) → 1-22:6(4Z,7Z,10Z,13Z,16Z,19Z)-2-lysophosphatidylcholine + H+ + Hexadecanoate (n-C16:0)  (cytosol)
   Genes: CylT019863-RA or CylT019866-RA or CylT023476-RA or CylT025857-RA or CylT026847-RA or CylT026851-RA
   Note: Reaction included by getModelFromHomology

266. Phospholipase A2 (22:6(4Z,7Z,10Z,13Z,16Z,19Z)/16:1(9Z)) (phosphatidylcholine) (PLA2PC_DHA_HDE_c_EXP_2)
   H2O + Phosphatidylcholine(22:6(4Z,7Z,10Z,13Z,16Z,19Z)/16:1(9Z)) → 1-22:6(4Z,7Z,10Z,13Z,16Z,19Z)-2-lysophosphatidylcholine + H+ + Hexadecenoate (n-C16:1)  (cytosol)
   Genes: CylT019863-RA or CylT019866-RA or CylT023476-RA or CylT025857-RA or CylT026847-RA or CylT026851-RA
   Note: Reaction included by getModelFromHomology

267. Phospholipase A2 (22:6(4Z,7Z,10Z,13Z,16Z,19Z)/18:0) (phosphatidylcholine) (PLA2PC_DHA_STC_c_EXP_2)
   H2O + Phosphatidylcholine(22:6(4Z,7Z,10Z,13Z,16Z,19Z)/18:0) → 1-22:6(4Z,7Z,10Z,13Z,16Z,19Z)-2-lysophosphatidylcholine + H+ + Octadecanoate (n-C18:0)  (cytosol)
   Genes: CylT019863-RA or CylT019866-RA or CylT023476-RA or CylT025857-RA or CylT026847-RA or CylT026851-RA
   Note: Reaction included by getModelFromHomology

268. Phospholipase A2 (22:6(4Z,7Z,10Z,13Z,16Z,19Z)/18:1(9Z)) (phosphatidylcholine) (PLA2PC_DHA_OLE_c_EXP_2)
   H2O + Phosphatidylcholine(22:6(4Z,7Z,10Z,13Z,16Z,19Z)/18:1(9Z)) → 1-22:6(4Z,7Z,10Z,13Z,16Z,19Z)-2-lysophosphatidylcholine + H+ + Octadecenoate (n-C18:1)  (cytosol)
   Genes: CylT019863-RA or CylT019866-RA or CylT023476-RA or CylT025857-RA or CylT026847-RA or CylT026851-RA
   Note: Reaction included by getModelFromHomology

269. Phospholipase A2 (22:6(4Z,7Z,10Z,13Z,16Z,19Z)/22:6(4Z,7Z,10Z,13Z,16Z,19Z)) (phosphatidylcholine) (PLA2PC_DHA_DHA_c_EXP_2)
   H2O + Phosphatidylcholine(22:6(4Z,7Z,10Z,13Z,16Z,19Z)/22:6(4Z,7Z,10Z,13Z,16Z,19Z)) → 1-22:6(4Z,7Z,10Z,13Z,16Z,19Z)-2-lysophosphatidylcholine + Cervonic acid, C22:6 n-3 + H+  (cytosol)
   Genes: CylT019863-RA or CylT019866-RA or CylT023476-RA or CylT025857-RA or CylT026847-RA or CylT026851-RA
   Note: Reaction included by getModelFromHomology

270. Phospholipase A2 (14:0/18:2(9Z,12Z)) (phosphatidylcholine) (PLA2PC_MYRS_LNA_c_EXP_2)
   H2O + Phosphatidylcholine(14:0/18:2(9Z,12Z)) → 1-14:0-2-lysophosphatidylcholine + H+ + Linoleic acid (all cis C18:2) n-6  (cytosol)
   Genes: CylT019863-RA or CylT019866-RA or CylT023476-RA or CylT025857-RA or CylT026847-RA or CylT026851-RA
   Note: Reaction included by getModelFromHomology

271. Phospholipase A2 (16:0/18:2(9Z,12Z)) (phosphatidylcholine) (PLA2PC_PALM_LNA_c_EXP_2)
   H2O + Phosphatidylcholine(16:0/18:2(9Z,12Z)) → 1-16:0-2-lysophosphatidylcholine + H+ + Linoleic acid (all cis C18:2) n-6  (cytosol)
   Genes: CylT019863-RA or CylT019866-RA or CylT023476-RA or CylT025857-RA or CylT026847-RA or CylT026851-RA
   Note: Reaction included by getModelFromHomology

272. Phospholipase A2 (16:1(9Z)/18:2(9Z,12Z)) (phosphatidylcholine) (PLA2PC_HDE_LNA_c_EXP_2)
   H2O + Phosphatidylcholine(16:1(9Z)/18:2(9Z,12Z)) → 1-16:1(9Z)-2-lysophosphatidylcholine + H+ + Linoleic acid (all cis C18:2) n-6  (cytosol)
   Genes: CylT019863-RA or CylT019866-RA or CylT023476-RA or CylT025857-RA or CylT026847-RA or CylT026851-RA
   Note: Reaction included by getModelFromHomology

273. Phospholipase A2 (18:0/18:2(9Z,12Z)) (phosphatidylcholine) (PLA2PC_STC_LNA_c_EXP_2)
   H2O + Phosphatidylcholine(18:0/18:2(9Z,12Z)) → 1-18:0-2-lysophosphatidylcholine + H+ + Linoleic acid (all cis C18:2) n-6  (cytosol)
   Genes: CylT019863-RA or CylT019866-RA or CylT023476-RA or CylT025857-RA or CylT026847-RA or CylT026851-RA
   Note: Reaction included by getModelFromHomology

274. Phospholipase A2 (18:2(9Z,12Z)/14:0) (phosphatidylcholine) (PLA2PC_LNA_MYRS_c_EXP_2)
   H2O + Phosphatidylcholine(18:2(9Z,12Z)/14:0) → 1-18:2(9Z,12Z)-2-lysophosphatidylcholine + H+ + Tetradecanoate (n-C14:0)  (cytosol)
   Genes: CylT019863-RA or CylT019866-RA or CylT023476-RA or CylT025857-RA or CylT026847-RA or CylT026851-RA
   Note: Reaction included by getModelFromHomology

275. Phospholipase A2 (18:2(9Z,12Z)/16:0) (phosphatidylcholine) (PLA2PC_LNA_PALM_c_EXP_2)
   H2O + Phosphatidylcholine(18:2(9Z,12Z)/16:0) → 1-18:2(9Z,12Z)-2-lysophosphatidylcholine + H+ + Hexadecanoate (n-C16:0)  (cytosol)
   Genes: CylT019863-RA or CylT019866-RA or CylT023476-RA or CylT025857-RA or CylT026847-RA or CylT026851-RA
   Note: Reaction included by getModelFromHomology

276. Phospholipase A2 (18:2(9Z,12Z)/16:1(9Z)) (phosphatidylcholine) (PLA2PC_LNA_HDE_c_EXP_2)
   H2O + Phosphatidylcholine(18:2(9Z,12Z)/16:1(9Z)) → 1-18:2(9Z,12Z)-2-lysophosphatidylcholine + H+ + Hexadecenoate (n-C16:1)  (cytosol)
   Genes: CylT019863-RA or CylT019866-RA or CylT023476-RA or CylT025857-RA or CylT026847-RA or CylT026851-RA
   Note: Reaction included by getModelFromHomology

277. Phospholipase A2 (18:2(9Z,12Z)/18:0) (phosphatidylcholine) (PLA2PC_LNA_STC_c_EXP_2)
   H2O + Phosphatidylcholine(18:2(9Z,12Z)/18:0) → 1-18:2(9Z,12Z)-2-lysophosphatidylcholine + H+ + Octadecanoate (n-C18:0)  (cytosol)
   Genes: CylT019863-RA or CylT019866-RA or CylT023476-RA or CylT025857-RA or CylT026847-RA or CylT026851-RA
   Note: Reaction included by getModelFromHomology

278. Phospholipase A2 (18:2(9Z,12Z)/18:1(9Z)) (phosphatidylcholine) (PLA2PC_LNA_OLE_c_EXP_2)
   H2O + Phosphatidylcholine(18:2(9Z,12Z)/18:1(9Z)) → 1-18:2(9Z,12Z)-2-lysophosphatidylcholine + H+ + Octadecenoate (n-C18:1)  (cytosol)
   Genes: CylT019863-RA or CylT019866-RA or CylT023476-RA or CylT025857-RA or CylT026847-RA or CylT026851-RA
   Note: Reaction included by getModelFromHomology

279. Phospholipase A2 (18:2(9Z,12Z)/18:2(9Z,12Z) (phosphatidylcholine) (PLA2PC_LNA_LNA_c_EXP_2)
   H2O + Phosphatidylcholine(18:2(9Z,12Z)/18:2(9Z,12Z)) → 1-18:2(9Z,12Z)-2-lysophosphatidylcholine + H+ + Linoleic acid (all cis C18:2) n-6  (cytosol)
   Genes: CylT019863-RA or CylT019866-RA or CylT023476-RA or CylT025857-RA or CylT026847-RA or CylT026851-RA
   Note: Reaction included by getModelFromHomology

280. Phospholipase A2 (18:1(9Z)/18:2(9Z,12Z)) (phosphatidylcholine) (PLA2PC_OLE_LNA_c_EXP_2)
   H2O + Phosphatidylcholine(18:1(9Z)/18:2(9Z,12Z)) → 1-18:1(9Z)-2-lysophosphatidylcholine + H+ + Linoleic acid (all cis C18:2) n-6  (cytosol)
   Genes: CylT019863-RA or CylT019866-RA or CylT023476-RA or CylT025857-RA or CylT026847-RA or CylT026851-RA
   Note: Reaction included by getModelFromHomology

281. Phospholipase A2 (18:2(9Z,12Z)/22:6(4Z,7Z,10Z,13Z,16Z,19Z)) (phosphatidylcholine) (PLA2PC_LNA_DHA_c_EXP_2)
   H2O + Phosphatidylcholine(18:2(9Z,12Z)/22:6(4Z,7Z,10Z,13Z,16Z,19Z)) → 1-18:2(9Z,12Z)-2-lysophosphatidylcholine + Cervonic acid, C22:6 n-3 + H+  (cytosol)
   Genes: CylT019863-RA or CylT019866-RA or CylT023476-RA or CylT025857-RA or CylT026847-RA or CylT026851-RA
   Note: Reaction included by getModelFromHomology

282. Phospholipase A2 (20:5(5Z,8Z,11Z,14Z,17Z)/18:2(9Z,12Z)) (phosphatidylcholine) (PLA2PC_EPA_LNA_c_EXP_2)
   H2O + Phosphatidylcholine(20:5(5Z,8Z,11Z,14Z,17Z)/18:2(9Z,12Z)) → 1-20:5(5Z,8Z,11Z,14Z,17Z)-2-lysophosphatidylcholine + H+ + Linoleic acid (all cis C18:2) n-6  (cytosol)
   Genes: CylT019863-RA or CylT019866-RA or CylT023476-RA or CylT025857-RA or CylT026847-RA or CylT026851-RA
   Note: Reaction included by getModelFromHomology

283. Phospholipase A2 (22:6(4Z,7Z,10Z,13Z,16Z,19Z)/18:2(9Z,12Z)) (phosphatidylcholine) (PLA2PC_DHA_LNA_c_EXP_2)
   H2O + Phosphatidylcholine(22:6(4Z,7Z,10Z,13Z,16Z,19Z)/18:2(9Z,12Z)) → 1-22:6(4Z,7Z,10Z,13Z,16Z,19Z)-2-lysophosphatidylcholine + H+ + Linoleic acid (all cis C18:2) n-6  (cytosol)
   Genes: CylT019863-RA or CylT019866-RA or CylT023476-RA or CylT025857-RA or CylT026847-RA or CylT026851-RA
   Note: Reaction included by getModelFromHomology

284. Phospholipase A2 (14:0/18:3(9Z,12Z,15Z)) (phosphatidylcholine) (PLA2PC_MYRS_ALNA_c_EXP_2)
   H2O + Phosphatidylcholine(14:0/18:3(9Z,12Z,15Z)) → 1-14:0-2-lysophosphatidylcholine + Alpha-Linolenic acid, C18:3, n-3 + H+  (cytosol)
   Genes: CylT019863-RA or CylT019866-RA or CylT023476-RA or CylT025857-RA or CylT026847-RA or CylT026851-RA
   Note: Reaction included by getModelFromHomology

285. Phospholipase A2 (16:0/18:3(9Z,12Z,15Z)) (phosphatidylcholine) (PLA2PC_PALM_ALNA_c_EXP_2)
   H2O + Phosphatidylcholine(16:0/18:3(9Z,12Z,15Z)) → 1-16:0-2-lysophosphatidylcholine + Alpha-Linolenic acid, C18:3, n-3 + H+  (cytosol)
   Genes: CylT019863-RA or CylT019866-RA or CylT023476-RA or CylT025857-RA or CylT026847-RA or CylT026851-RA
   Note: Reaction included by getModelFromHomology

286. Phospholipase A2 (16:1(9Z)/18:3(9Z,12Z,15Z)) (phosphatidylcholine) (PLA2PC_HDE_ALNA_c_EXP_2)
   H2O + Phosphatidylcholine(16:1(9Z)/18:3(9Z,12Z,15Z)) → 1-16:1(9Z)-2-lysophosphatidylcholine + Alpha-Linolenic acid, C18:3, n-3 + H+  (cytosol)
   Genes: CylT019863-RA or CylT019866-RA or CylT023476-RA or CylT025857-RA or CylT026847-RA or CylT026851-RA
   Note: Reaction included by getModelFromHomology

287. Phospholipase A2 (18:0/18:3(9Z,12Z,15Z)) (phosphatidylcholine) (PLA2PC_STC_ALNA_c_EXP_2)
   H2O + Phosphatidylcholine(18:0/18:3(9Z,12Z,15Z)) → 1-18:0-2-lysophosphatidylcholine + Alpha-Linolenic acid, C18:3, n-3 + H+  (cytosol)
   Genes: CylT019863-RA or CylT019866-RA or CylT023476-RA or CylT025857-RA or CylT026847-RA or CylT026851-RA
   Note: Reaction included by getModelFromHomology

288. Phospholipase A2 (18:2(9Z,12Z)/18:3(9Z,12Z,15Z)) (phosphatidylcholine) (PLA2PC_LNA_ALNA_c_EXP_2)
   H2O + Phosphatidylcholine(18:2(9Z,12Z)/18:3(9Z,12Z,15Z)) → 1-18:2(9Z,12Z)-2-lysophosphatidylcholine + Alpha-Linolenic acid, C18:3, n-3 + H+  (cytosol)
   Genes: CylT019863-RA or CylT019866-RA or CylT023476-RA or CylT025857-RA or CylT026847-RA or CylT026851-RA
   Note: Reaction included by getModelFromHomology

289. Phospholipase A2 (18:1(9Z)/18:3(9Z,12Z,15Z)) (phosphatidylcholine) (PLA2PC_OLE_ALNA_c_EXP_2)
   H2O + Phosphatidylcholine(18:1(9Z)/18:3(9Z,12Z,15Z)) → 1-18:1(9Z)-2-lysophosphatidylcholine + Alpha-Linolenic acid, C18:3, n-3 + H+  (cytosol)
   Genes: CylT019863-RA or CylT019866-RA or CylT023476-RA or CylT025857-RA or CylT026847-RA or CylT026851-RA
   Note: Reaction included by getModelFromHomology

290. Phospholipase A2 (20:5(5Z,8Z,11Z,14Z,17Z)/18:3(9Z,12Z,15Z)) (phosphatidylcholine) (PLA2PC_EPA_ALNA_c_EXP_2)
   H2O + Phosphatidylcholine(20:5(5Z,8Z,11Z,14Z,17Z)/18:3(9Z,12Z,15Z)) → 1-20:5(5Z,8Z,11Z,14Z,17Z)-2-lysophosphatidylcholine + Alpha-Linolenic acid, C18:3, n-3 + H+  (cytosol)
   Genes: CylT019863-RA or CylT019866-RA or CylT023476-RA or CylT025857-RA or CylT026847-RA or CylT026851-RA
   Note: Reaction included by getModelFromHomology

291. Phospholipase A2 (22:6(4Z,7Z,10Z,13Z,16Z,19Z)/18:3(9Z,12Z,15Z)) (phosphatidylcholine) (PLA2PC_DHA_ALNA_c_EXP_2)
   H2O + Phosphatidylcholine(22:6(4Z,7Z,10Z,13Z,16Z,19Z)/18:3(9Z,12Z,15Z)) → 1-22:6(4Z,7Z,10Z,13Z,16Z,19Z)-2-lysophosphatidylcholine + Alpha-Linolenic acid, C18:3, n-3 + H+  (cytosol)
   Genes: CylT019863-RA or CylT019866-RA or CylT023476-RA or CylT025857-RA or CylT026847-RA or CylT026851-RA
   Note: Reaction included by getModelFromHomology

292. Phospholipase A2 (14:0/20:4(5Z,8Z,11Z,14Z)) (phosphatidylcholine) (PLA2PC_MYRS_ARA_c_EXP_2)
   H2O + Phosphatidylcholine(14:0/20:4(5Z,8Z,11Z,14Z)) → 1-14:0-2-lysophosphatidylcholine + Arachidonic acid + H+  (cytosol)
   Genes: CylT019863-RA or CylT019866-RA or CylT023476-RA or CylT025857-RA or CylT026847-RA or CylT026851-RA
   Note: Reaction included by getModelFromHomology

293. Phospholipase A2 (16:0/20:4(5Z,8Z,11Z,14Z)) (phosphatidylcholine) (PLA2PC_PALM_ARA_c_EXP_2)
   H2O + Phosphatidylcholine(16:0/20:4(5Z,8Z,11Z,14Z)) → 1-16:0-2-lysophosphatidylcholine + Arachidonic acid + H+  (cytosol)
   Genes: CylT019863-RA or CylT019866-RA or CylT023476-RA or CylT025857-RA or CylT026847-RA or CylT026851-RA
   Note: Reaction included by getModelFromHomology

294. Phospholipase A2 (16:1(9Z)/20:4(5Z,8Z,11Z,14Z)) (phosphatidylcholine) (PLA2PC_HDE_ARA_c_EXP_2)
   H2O + Phosphatidylcholine(16:1(9Z)/20:4(5Z,8Z,11Z,14Z)) → 1-16:1(9Z)-2-lysophosphatidylcholine + Arachidonic acid + H+  (cytosol)
   Genes: CylT019863-RA or CylT019866-RA or CylT023476-RA or CylT025857-RA or CylT026847-RA or CylT026851-RA
   Note: Reaction included by getModelFromHomology

295. Phospholipase A2 (18:0/20:4(5Z,8Z,11Z,14Z)) (phosphatidylcholine) (PLA2PC_STC_ARA_c_EXP_2)
   H2O + Phosphatidylcholine(18:0/20:4(5Z,8Z,11Z,14Z)) → 1-18:0-2-lysophosphatidylcholine + Arachidonic acid + H+  (cytosol)
   Genes: CylT019863-RA or CylT019866-RA or CylT023476-RA or CylT025857-RA or CylT026847-RA or CylT026851-RA
   Note: Reaction included by getModelFromHomology

296. Phospholipase A2 (18:2(9Z,12Z)/20:4(5Z,8Z,11Z,14Z)) (phosphatidylcholine) (PLA2PC_LNA_ARA_c_EXP_2)
   H2O + Phosphatidylcholine(18:2(9Z,12Z)/20:4(5Z,8Z,11Z,14Z)) → 1-18:2(9Z,12Z)-2-lysophosphatidylcholine + Arachidonic acid + H+  (cytosol)
   Genes: CylT019863-RA or CylT019866-RA or CylT023476-RA or CylT025857-RA or CylT026847-RA or CylT026851-RA
   Note: Reaction included by getModelFromHomology

297. Phospholipase A2 (18:1(9Z)/20:4(5Z,8Z,11Z,14Z)) (phosphatidylcholine) (PLA2PC_OLE_ARA_c_EXP_2)
   H2O + Phosphatidylcholine(18:1(9Z)/20:4(5Z,8Z,11Z,14Z)) → 1-18:1(9Z)-2-lysophosphatidylcholine + Arachidonic acid + H+  (cytosol)
   Genes: CylT019863-RA or CylT019866-RA or CylT023476-RA or CylT025857-RA or CylT026847-RA or CylT026851-RA
   Note: Reaction included by getModelFromHomology

298. Phospholipase A2 (20:5(5Z,8Z,11Z,14Z,17Z)/20:4(5Z,8Z,11Z,14Z)) (phosphatidylcholine) (PLA2PC_EPA_ARA_c_EXP_2)
   H2O + Phosphatidylcholine(20:5(5Z,8Z,11Z,14Z,17Z)/20:4(5Z,8Z,11Z,14Z)) → 1-20:5(5Z,8Z,11Z,14Z,17Z)-2-lysophosphatidylcholine + Arachidonic acid + H+  (cytosol)
   Genes: CylT019863-RA or CylT019866-RA or CylT023476-RA or CylT025857-RA or CylT026847-RA or CylT026851-RA
   Note: Reaction included by getModelFromHomology

299. Phospholipase A2 (22:6(4Z,7Z,10Z,13Z,16Z,19Z)/20:4(5Z,8Z,11Z,14Z)) (phosphatidylcholine) (PLA2PC_DHA_ARA_c_EXP_2)
   H2O + Phosphatidylcholine(22:6(4Z,7Z,10Z,13Z,16Z,19Z)/20:4(5Z,8Z,11Z,14Z)) → 1-22:6(4Z,7Z,10Z,13Z,16Z,19Z)-2-lysophosphatidylcholine + Arachidonic acid + H+  (cytosol)
   Genes: CylT019863-RA or CylT019866-RA or CylT023476-RA or CylT025857-RA or CylT026847-RA or CylT026851-RA
   Note: Reaction included by getModelFromHomology

300. Phospholipase A2 (14:0/14:0) (phosphatidylethanolamine) (PLA2PE_MYRS_MYRS_c_EXP_2)
   H2O + Phosphatidylethanolamine (ditetradecanoyl, n-C14:0) → 1-Acyl-sn-glycero-3-phosphoethanolamine (n-C14:0) + H+ + Tetradecanoate (n-C14:0)  (cytosol)
   Genes: CylT019863-RA or CylT019866-RA or CylT023476-RA or CylT025857-RA or CylT026847-RA or CylT026851-RA
   Note: Reaction included by getModelFromHomology

301. Phospholipase A2 (14:0/16:0) (phosphatidylethanolamine) (PLA2PE_MYRS_PALM_c_EXP_2)
   H2O + Phosphatidylethanolamine(14:0/16:0) → 1-Acyl-sn-glycero-3-phosphoethanolamine (n-C14:0) + H+ + Hexadecanoate (n-C16:0)  (cytosol)
   Genes: CylT019863-RA or CylT019866-RA or CylT023476-RA or CylT025857-RA or CylT026847-RA or CylT026851-RA
   Note: Reaction included by getModelFromHomology

302. Phospholipase A2 (14:0/16:1(9Z)) (phosphatidylethanolamine) (PLA2PE_MYRS_HDE_c_EXP_2)
   H2O + Phosphatidylethanolamine(14:0/16:1(9Z)) → 1-Acyl-sn-glycero-3-phosphoethanolamine (n-C14:0) + H+ + Hexadecenoate (n-C16:1)  (cytosol)
   Genes: CylT019863-RA or CylT019866-RA or CylT023476-RA or CylT025857-RA or CylT026847-RA or CylT026851-RA
   Note: Reaction included by getModelFromHomology

303. Phospholipase A2 (14:0/18:0) (phosphatidylethanolamine) (PLA2PE_MYRS_STC_c_EXP_2)
   H2O + Phosphatidylethanolamine(14:0/18:0) → 1-Acyl-sn-glycero-3-phosphoethanolamine (n-C14:0) + H+ + Octadecanoate (n-C18:0)  (cytosol)
   Genes: CylT019863-RA or CylT019866-RA or CylT023476-RA or CylT025857-RA or CylT026847-RA or CylT026851-RA
   Note: Reaction included by getModelFromHomology

304. Phospholipase A2 (14:0/18:1(9Z)) (phosphatidylethanolamine) (PLA2PE_MYRS_OLE_c_EXP_2)
   H2O + Phosphatidylethanolamine(14:0/18:1(9Z)) → 1-Acyl-sn-glycero-3-phosphoethanolamine (n-C14:0) + H+ + Octadecenoate (n-C18:1)  (cytosol)
   Genes: CylT019863-RA or CylT019866-RA or CylT023476-RA or CylT025857-RA or CylT026847-RA or CylT026851-RA
   Note: Reaction included by getModelFromHomology

305. Phospholipase A2 (14:0/20:5(5Z,8Z,11Z,14Z,17Z)) (phosphatidylethanolamine) (PLA2PE_MYRS_EPA_c_EXP_2)
   H2O + Phosphatidylethanolamine(14:0/20:5(5Z,8Z,11Z,14Z,17Z)) → 1-Acyl-sn-glycero-3-phosphoethanolamine (n-C14:0) + H+ + Timnodonic acid C20:5, n-3  (cytosol)
   Genes: CylT019863-RA or CylT019866-RA or CylT023476-RA or CylT025857-RA or CylT026847-RA or CylT026851-RA
   Note: Reaction included by getModelFromHomology

306. Phospholipase A2 (14:0/22:6(4Z,7Z,10Z,13Z,16Z,19Z)) (phosphatidylethanolamine) (PLA2PE_MYRS_DHA_c_EXP_2)
   H2O + Phosphatidylethanolamine(14:0/22:6(4Z,7Z,10Z,13Z,16Z,19Z)) → 1-Acyl-sn-glycero-3-phosphoethanolamine (n-C14:0) + Cervonic acid, C22:6 n-3 + H+  (cytosol)
   Genes: CylT019863-RA or CylT019866-RA or CylT023476-RA or CylT025857-RA or CylT026847-RA or CylT026851-RA
   Note: Reaction included by getModelFromHomology

307. Phospholipase A2 (16:0/14:0) (phosphatidylethanolamine) (PLA2PE_PALM_MYRS_c_EXP_2)
   H2O + Phosphatidylethanolamine(16:0/14:0) → 1-Acyl-sn-glycero-3-phosphoethanolamine (n-C16:0) + H+ + Tetradecanoate (n-C14:0)  (cytosol)
   Genes: CylT019863-RA or CylT019866-RA or CylT023476-RA or CylT025857-RA or CylT026847-RA or CylT026851-RA
   Note: Reaction included by getModelFromHomology

308. Phospholipase A2 (16:0/16:0) (phosphatidylethanolamine) (PLA2PE_PALM_PALM_c_EXP_2)
   H2O + Phosphatidylethanolamine (dihexadecanoyl, n-C16:0) → 1-Acyl-sn-glycero-3-phosphoethanolamine (n-C16:0) + H+ + Hexadecanoate (n-C16:0)  (cytosol)
   Genes: CylT019863-RA or CylT019866-RA or CylT023476-RA or CylT025857-RA or CylT026847-RA or CylT026851-RA
   Note: Reaction included by getModelFromHomology

309. Phospholipase A2 (16:0/16:1(9Z)) (phosphatidylethanolamine) (PLA2PE_PALM_HDE_c_EXP_2)
   H2O + Phosphatidylethanolamine(16:0/16:1(9Z)) → 1-Acyl-sn-glycero-3-phosphoethanolamine (n-C16:0) + H+ + Hexadecenoate (n-C16:1)  (cytosol)
   Genes: CylT019863-RA or CylT019866-RA or CylT023476-RA or CylT025857-RA or CylT026847-RA or CylT026851-RA
   Note: Reaction included by getModelFromHomology